Vitamin B12 metabolism in Enterococcus faecalis Fly 2
Subsystem of AGORA2 Enterococcus faecalis Fly 2, a genome-scale metabolic model of Enterococcus faecalis Fly 2, version 2.01. It holds 11 reactions and 1 gene.

- ATP + Cobinamide + H+ <=> Adenosyl cobinamide + triphosphate(5-) in the cytosol. Cobinamide adenyltransferase (EC 2.5.1.17), no gene assigned.
- Adenosyl cobinamide + ATP => Adenosyl cobinamide phosphate + ADP + H+ in the cytosol. Adenosyl cobinamide kinase (EC 2.7.1.156), no gene assigned.
- Adenosyl cobinamide phosphate + GTP + H+ => Adenosine-GDP-cobinamide + Diphosphate in the cytosol. Adenosyl cobinamide phosphate guanyltransferase (EC 2.7.1.156), no gene assigned.
- Adenosine-GDP-cobinamide + N1-(alpha-D-ribosyl)-5,6-dimethylbenzimidazole => Adenosylcobalamin + GMP + H+ in the cytosol. Adenosylcobalamin 5-phosphate synthase (EC 3.1.3.73), no gene assigned.
- 2 S-Adenosyl-L-methionine + Coproporphyrinogen III => 2 CO2 + 2 5-Deoxyadenosine + 2 L-methionine + Protoporphyrinogen IX in the cytosol. Oxygen Independent coproporphyrinogen-III oxidase (EC 1.3.99.22), no gene assigned.
- 3 Fumarate + Protoporphyrinogen IX => Protoporphyrin + 3 Succinate in the cytosol. protoporphyrinogen oxidase (anaerobic) (EC 1.3.3.4), no gene assigned.
- ATP + Cob(I)yrinate a,c diamide + H+ => Adenosyl cobyrinate diamide + triphosphate(5-) in the cytosol. cob(I)yrinic acid a,c-diamide adenosyltransferase (EC 2.5.1.17), encoded by 1169303.3.1375_31.peg.
- N1-(5-Phospho-alpha-D-ribosyl)-5,6-dimethylbenzimidazole + H2O => phosphate + N1-(alpha-D-ribosyl)-5,6-dimethylbenzimidazole in the cytosol. alpha-ribazole 5-phosphate phosphatase (EC 3.1.3.-), no gene assigned.
- 2 S-Adenosyl-L-methionine + Uroporphyrinogen III => 2 S-Adenosyl-L-homocysteine + dihydrosirohydrochlorin + H+ in the cytosol. uroporphyrinogen methyltransferase (EC 2.1.1.107), no gene assigned.
- dihydrosirohydrochlorin + NAD+ => H+ + NADH + sirohydrochlorin in the cytosol. sirohydrochlorin dehydrogenase (NAD) (EC 1.3.1.76, 2.1.1.107), no gene assigned.
- Fe2+ + sirohydrochlorin => 3 H+ + Siroheme in the cytosol. sirohydrochlorin ferrochelatase (EC 2.1.1.107, 1.3.1.76, 4.99.1.4), no gene assigned.